One subsystem of Gut microbiome atlas model msp_0916, a genome-scale metabolic model of Bifidobacterium animalis (metagenomic species pangenome msp_0916): 9 reactions.
The model file names no subsystems; reactions are grouped by the subsystem or pathway that their identifiers have in BiGG, VMH, KEGG or MetaCyc, so a group may be only a fragment of its pathway.

1. UDP-N-acetylmuramoyl-L-alanyl-D-glutamyl-L-lysine:alanyl-D-alanine, EC 6.3.2.10
   ATP + Ala-Ala + UDP-N-acetylmuramoyl-L-alanyl-D-glutamyl-L-lysine -> ADP + Phosphate + H+ + UDP-N-acetylmuramoyl-L-alanyl-D-glutamyl-L-lysyl-D-alanyl-D-alanine  (cytosol)

2. UDP-N-acetylmuramoyl-L-alanyl-D-glutamyl-L-lysine:alanyl-D-alanine, EC 6.3.2.10
   ATP + Ala-Ala + UDP-N-acetylmuramoyl-L-alanyl-gamma-D-glutamyl-L-lysine -> ADP + Phosphate + H+ + UDPMurAc(oyl-L-Ala-D-gamma-Glu-L-Lys-D-Ala-D-Ala)  (cytosol)

3. UDPMurAc(oyl-L-Ala-D-gamma-Glu-L-Lys-D-Ala-D-Ala):undecaprenyl-, EC 2.7.8.13
   Undecaprenylphosphate + UDPMurAc(oyl-L-Ala-D-gamma-Glu-L-Lys-D-Ala-D-Ala) <-> UMP + MurAc(oyl-L-Ala-D-gamma-Glu-L-Lys-D-Ala-D-Ala)-diphospho- undecaprenol  (cytosol)

4. UDPMurAc(oyl-L-Ala-D-gamma-Glu-L-Lys-D-Ala-D-Ala):undecaprenyl-, EC 2.7.8.13
   Undecaprenylphosphate + UDP-N-acetylmuramoyl-L-alanyl-D-glutamyl-6-carboxy-L-lysyl-D-alanyl- D-alanine <-> UMP + Undecaprenyl-diphospho-N-acetylmuramoyl-L-alanyl-D-glutamyl-meso-2-6-diaminopimeloyl-D-alanyl-D-alanine  (cytosol)

5. UDP-N-acetylglucosamine-N-acetylmuramyl-(pentapeptide)pyrophosphoryl-undecaprenol N-acetylglucosamine transferase, EC 2.4.1.227
   UDP-N-acetylglucosamine + Undecaprenyl-diphospho-N-acetylmuramoyl-L-alanyl-D-glutamyl-meso-2-6-diaminopimeloyl-D-alanyl-D-alanine <-> UDP + Undecaprenyl-diphospho-N-acetylmuramoyl--N-acetylglucosamine-L-ala-D-glu-meso-2-6-diaminopimeloyl-D-ala-D-ala  (cytosol)

6. UDP-N-acetylglucosamine-N-acetylmuramyl-(pentapeptide)pyrophosphoryl-undecaprenol N-acetylglucosamine transferase, EC 2.4.1.227
   UDP-N-acetylglucosamine + MurAc(oyl-L-Ala-D-gamma-Glu-L-Lys-D-Ala-D-Ala)-diphospho- undecaprenol <-> UDP + Undecaprenyl-diphospho-N-acetylmuramoyl-(N-acetylglucosamine)-L-alanyl-gamma-D-glutamyl-L-lysyl-D-alanyl-D-alanine  (cytosol)

7. Undecaprenyl-diphospho-N-acetylmuramoyl-(N-acetylglucosamine)-, EC 6.3.1.2
   ATP + NH3 + Undecaprenyl-diphospho-N-acetylmuramoyl-(N-acetylglucosamine)-L-alanyl-gamma-D-glutamyl-L-lysyl-D-alanyl-D-alanine -> ADP + Phosphate + H+ + Undecaprenyl-diphospho-N-acetylmuramoyl-(N-acetylglucosamine)-L-alanyl-D-isoglutaminyl-L-lysyl-D-alanyl-D-alanine  (cytosol)

8. Undecaprenyl-diphosphate phosphohydrolase, EC 3.6.1.27
   H2O + Bactoprenyl diphosphate -> Phosphate + H+ + Undecaprenylphosphate  (cytosol)

9. L-alanyl-tRNA:undecaprenyl-diphospho-N-acetylmuramoyl-(N-acetylglucosamine)-L-alanyl-gamma-D-glutamyl-L-lysyl-(L-alanyl)-D-alanyl-D-alanine alanyltransferase, EC 2.3.2.-
   L-Alanyl-tRNA + Undecaprenyl-diphospho-N-acetylmuramoyl-(N-acetylglucosamine)-L-alanyl-gamma-D-glutamyl-L-lysyl-(L-alanyl)-D-alanyl-D-alanine <-> tRNA(Ala) + Undecaprenyl-diphospho-N-acetylmuramoyl-(N-acetylglucosamine)-L-alanyl-gamma-D-glutamyl-L-lysyl-(L-alanyl-L-alanyl)-D-alanyl-D-alanine  (cytosol)

Subsystem: Peptidoglycan biosynthesis